Starch and sucrose metabolism in Fluviicola taffensis DSM 16823
Subsystem of KBase model GCF_000194605.1, a genome-scale metabolic model of Fluviicola taffensis DSM 16823. It holds 3 reactions and 1 gene.
The model file names no subsystems; reactions are grouped by the subsystem or pathway that their identifiers have in BiGG, VMH, KEGG or MetaCyc, so a group may be only a fragment of its pathway.

- H2O + CELB -> 2 beta-D-Glucose in the cytosol. cellobiose glucohydrolase (EC 3.2.1.21), encoded by FLUTA_RS03970.
- H2O + CELB -> 2 D-Glucose in the cytosol. cellobiose glucohydrolase (EC 3.2.1.21, 3.2.1.74), encoded by FLUTA_RS03970.
- D-Glucose + D-glucose-6-phosphate -> H2O + Trehalose 6-phosphate in the cytosol. alpha,alpha-Trehalose-6-phosphate phosphoglucohydrolase (EC 3.2.1.122, 3.2.1.93), no gene assigned.